One subsystem of AGORA2 Salmonella enterica subsp enterica serovar Enteritidis str CHS4, a genome-scale metabolic model of Salmonella enterica subsp enterica serovar Enteritidis str CHS4, version 2.01: 131 reactions and 11 genes.

- 2-methylpropionyl-ACP,isobutyryl-ACP + H+ + Malonyl-[acyl-carrier protein] -> 4-methyl-3-oxo-pentanoyl-ACP + acyl carrier protein + CO2 in the cytosol. 2-methylpropionyl-ACPmalonyl-[acyl-carrier-protein] C-acyltransferase (decarboxylating) (EC 2.3.1.41), encoded by SEEECHS4_RS27555 and SEEECHS4_RS27535.
- 4-methyl-3-oxo-pentanoyl-ACP + H+ + NADPH <-> 4-methyl-3-hydroxy-pentanoyl-ACP + NADP+ in the cytosol. 4-methyl-3-oxo-pentanoyl-ACPNADP+ oxidoreductase (EC 1.1.1.100), encoded by SEEECHS4_RS27545.
- 3-methylbutanoyl-ACP,isovaleryl-ACP + H+ + Malonyl-[acyl-carrier protein] -> 5-methyl-3-oxo-hexanoyl-ACP + acyl carrier protein + CO2 in the cytosol. 3-methylbutanoyl-ACPmalonyl-[acyl-carrier-protein] C-acyltransferase (decarboxylating) (EC 2.3.1.41), encoded by SEEECHS4_RS27555 and SEEECHS4_RS27535.
- 5-methyl-3-oxo-hexanoyl-ACP + H+ + NADPH <-> 5-methyl-3-hydroxy-hexanoyl-ACP + NADP+ in the cytosol. 5-methyl-3-oxo-hexanoyl-ACPNADP+ oxidoreductase (EC 1.1.1.100), encoded by SEEECHS4_RS27545.
- 5-methyl-3-hydroxy-hexanoyl-ACP -> 5-methyl-trans-hex-2-enoyl-ACP + H2O in the cytosol. 5-methyl-3-hydroxy-hexanoyl-ACP hydro-lyase (EC 4.2.1.59), no gene assigned.
- 5-methyl-trans-hex-2-enoyl-ACP + H+ + NADH -> 5-methyl-hexanoyl-ACP + NAD+ in the cytosol. 5-methyl-trans-hex-2-enoyl-ACPNAD+ oxidoreductase (A-specific) (EC 1.3.1.9), encoded by SEEECHS4_RS32805.
- 5-methyl-hexanoyl-ACP + H+ + Malonyl-[acyl-carrier protein] -> 7-methyl-3-oxo-octanoyl-ACP + acyl carrier protein + CO2 in the cytosol. 5-methyl-hexanoyl-ACPmalonyl-[acyl-carrier-protein] C-acyltransferase (decarboxylating) (EC 2.3.1.41), encoded by SEEECHS4_RS27555 and SEEECHS4_RS27535.
- 7-methyl-3-oxo-octanoyl-ACP + H+ + NADPH <-> 7-methyl-3-hydroxy-octanoyl-ACP + NADP+ in the cytosol. 7-methyl-3-oxo-octanoyl-ACPNADP+ oxidoreductase (EC 1.1.1.100), encoded by SEEECHS4_RS27545.
- 7-methyl-3-hydroxy-octanoyl-ACP -> 7-methyl-trans-oct-2-enoyl-ACP + H2O in the cytosol. 7-methyl-3-hydroxy-octanoyl-ACP hydro-lyase (EC 4.2.1.59), no gene assigned.
- 7-methyl-trans-oct-2-enoyl-ACP + H+ + NADH -> 7-methyl-octanoyl-ACP + NAD+ in the cytosol. 7-methyl-trans-oct-2-enoyl-ACPNAD+ oxidoreductase (A-specific) (EC 1.3.1.9), encoded by SEEECHS4_RS32805.
- 7-methyl-octanoyl-ACP + H+ + Malonyl-[acyl-carrier protein] -> 9-methyl-3-oxo-decanoyl-ACP + acyl carrier protein + CO2 in the cytosol. 7-methyl-octanoyl-ACPmalonyl-[acyl-carrier-protein] C-acyltransferase (decarboxylating) (EC 2.3.1.41), encoded by SEEECHS4_RS27535 and SEEECHS4_RS27555.
- 9-methyl-3-oxo-decanoyl-ACP + H+ + NADPH <-> 9-methyl-3-hydroxy-decanoyl-ACP + NADP+ in the cytosol. 9-methyl-3-oxo-decanoyl-ACPNADP+ oxidoreductase (EC 1.1.1.100), encoded by SEEECHS4_RS27545.
- 9-methyl-3-hydroxy-decanoyl-ACP -> 9-methyl-trans-dec-2-enoyl-ACP + H2O in the cytosol. 9-methyl-3-hydroxy-decanoyl-ACP hydro-lyase (EC 4.2.1.59), no gene assigned.
- 9-methyl-trans-dec-2-enoyl-ACP + H+ + NADH -> 9-methyl-decanoyl-ACP + NAD+ in the cytosol. 9-methyl-trans-dec-2-enoyl-ACPNAD+ oxidoreductase (A-specific) (EC 1.3.1.9), encoded by SEEECHS4_RS32805.
- 9-methyl-decanoyl-ACP + H+ + Malonyl-[acyl-carrier protein] -> 11-methyl-3-oxo-dodecanoyl-ACP + acyl carrier protein + CO2 in the cytosol. 9-methyl-decanoyl-ACPmalonyl-[acyl-carrier-protein] C-acyltransferase (decarboxylating) (EC 2.3.1.41), encoded by SEEECHS4_RS27555 and SEEECHS4_RS27535.
- 11-methyl-3-oxo-dodecanoyl-ACP + H+ + NADPH <-> 11-methyl-3-hydroxy-dodecanoyl-ACP + NADP+ in the cytosol. 11-methyl-3-oxo-dodecanoyl-ACPNADP+ oxidoreductase (EC 1.1.1.100), encoded by SEEECHS4_RS27545.
- 11-methyl-3-hydroxy-dodecanoyl-ACP -> 11-methyl-trans-dodec-2-enoyl-ACP + H2O in the cytosol. 11-methyl-3-hydroxy-dodecanoyl-ACP hydro-lyase (EC 4.2.1.59), no gene assigned.
- 11-methyl-trans-dodec-2-enoyl-ACP + H+ + NADH -> 11-methyl-dodecanoyl-ACP + NAD+ in the cytosol. 11-methyl-trans-dodec-2-enoyl-ACPNAD+ oxidoreductase (A-specific) (EC 1.3.1.9), encoded by SEEECHS4_RS32805.
- 11-methyl-dodecanoyl-ACP + H+ + Malonyl-[acyl-carrier protein] -> 13-methyl-3-oxo-tetra-decanoyl-ACP + acyl carrier protein + CO2 in the cytosol. 11-methyl-dodecanoyl-ACPmalonyl-[acyl-carrier-protein] C-acyltransferase (decarboxylating) (EC 2.3.1.41), encoded by SEEECHS4_RS27535 and SEEECHS4_RS27555.
- 13-methyl-3-oxo-tetra-decanoyl-ACP + H+ + NADPH <-> 13-methyl-3-hydroxy-tetra-decanoyl-ACP + NADP+ in the cytosol. 13-methyl-3-oxo-tetra-decanoyl-ACPNADP+ oxidoreductase (EC 1.1.1.100), encoded by SEEECHS4_RS27545.
- 13-methyl-3-hydroxy-tetra-decanoyl-ACP -> 13-methyl-trans-tetra-dec-2-enoyl-ACP + H2O in the cytosol. 13-methyl-3-hydroxy-tetra-decanoyl-ACP hydro-lyase (EC 4.2.1.59), no gene assigned.
- 13-methyl-trans-tetra-dec-2-enoyl-ACP + H+ + NADH -> 13-methyl-tetra-decanoyl-ACP + NAD+ in the cytosol. 13-methyl-trans-tetra-dec-2-enoyl-ACPNAD+ oxidoreductase (A-specific) (EC 1.3.1.9), encoded by SEEECHS4_RS32805.
- 13-methyl-tetra-decanoyl-ACP + H+ + Malonyl-[acyl-carrier protein] -> 15-methyl-3-oxo-hexa-decanoyl-ACP + acyl carrier protein + CO2 in the cytosol. 13-methyl-tetra-decanoyl-ACPmalonyl-[acyl-carrier-protein] C-acyltransferase (decarboxylating) (EC 2.3.1.41), encoded by SEEECHS4_RS27535 and SEEECHS4_RS27555.
- 15-methyl-3-oxo-hexa-decanoyl-ACP + H+ + NADPH <-> 15-methyl-3-hydroxy-hexa-decanoyl-ACP + NADP+ in the cytosol. 15-methyl-3-oxo-hexa-decanoyl-ACPNADP+ oxidoreductase (EC 1.1.1.100), encoded by SEEECHS4_RS27545.
- 15-methyl-3-hydroxy-hexa-decanoyl-ACP -> 15-methyl-trans-hexa-dec-2-enoyl-ACP + H2O in the cytosol. 15-methyl-3-hydroxy-hexa-decanoyl-ACP hydro-lyase (EC 4.2.1.59), no gene assigned.
- 15-methyl-trans-hexa-dec-2-enoyl-ACP + H+ + NADH -> 15-methyl-hexa-decanoyl-ACP + NAD+ in the cytosol. 15-methyl-trans-hexa-dec-2-enoyl-ACPNAD+ oxidoreductase (A-specific) (EC 1.3.1.9), encoded by SEEECHS4_RS32805.
- 2-methylbutanoyl-ACP,2-methylbutyryl-ACP + H+ + Malonyl-[acyl-carrier protein] -> 4-methyl-3-oxo-hexanoyl-ACP + acyl carrier protein + CO2 in the cytosol. 4-methyl-3-oxo-hexanoyl-ACPmalonyl-[acyl-carrier-protein] C-acyltransferase (decarboxylating) (EC 2.3.1.41), encoded by SEEECHS4_RS27535 and SEEECHS4_RS27555.
- 4-methyl-3-oxo-hexanoyl-ACP + H+ + NADPH <-> 4-methyl-3-hydroxy-hexanoyl-ACP + NADP+ in the cytosol. 4-methyl-3-oxo-hexanoyl-ACPNADP+ oxidoreductase (EC 1.1.1.100), encoded by SEEECHS4_RS27545.
- 4-methyl-3-hydroxy-hexanoyl-ACP -> 4-methyl-trans-hex-2-enoyl-ACP + H2O in the cytosol. 4-methyl-3-hydroxy-hexanoyl-ACP hydro-lyase (EC 4.2.1.59), no gene assigned.
- 4-methyl-trans-hex-2-enoyl-ACP + H+ + NADH -> 4-methyl-hexanoyl-ACP + NAD+ in the cytosol. 4-methyl-trans-hex-2-enoyl-ACPNAD+ oxidoreductase (A-specific) (EC 1.3.1.9), encoded by SEEECHS4_RS32805.
- 4-methyl-hexanoyl-ACP + H+ + Malonyl-[acyl-carrier protein] -> 6-methyl-3-oxo-octanoyl-ACP + acyl carrier protein + CO2 in the cytosol. 4-methyl-hexanoyl-ACPmalonyl-[acyl-carrier-protein] C-acyltransferase (decarboxylating) (EC 2.3.1.41), encoded by SEEECHS4_RS27535 and SEEECHS4_RS27555.
- 6-methyl-3-oxo-octanoyl-ACP + H+ + NADPH <-> 6-methyl-3-hydroxy-octanoyl-ACP + NADP+ in the cytosol. 6-methyl-3-oxo-octanoyl-ACPNADP+ oxidoreductase (EC 1.1.1.100), encoded by SEEECHS4_RS27545.
- 6-methyl-3-hydroxy-octanoyl-ACP -> 6-methyl-trans-oct-2-enoyl-ACP + H2O in the cytosol. 6-methyl-3-hydroxy-octanoyl-ACP hydro-lyase (EC 4.2.1.59), no gene assigned.
- 6-methyl-trans-oct-2-enoyl-ACP + H+ + NADH -> 6-methyl-octanoyl-ACP + NAD+ in the cytosol. 6-methyl-trans-oct-2-enoyl-ACPNAD+ oxidoreductase (A-specific) (EC 1.3.1.9), encoded by SEEECHS4_RS32805.
- 6-methyl-octanoyl-ACP + H+ + Malonyl-[acyl-carrier protein] -> 8-methyl-3-oxo-decanoyl-ACP + acyl carrier protein + CO2 in the cytosol. 6-methyl-octanoyl-ACPmalonyl-[acyl-carrier-protein] C-acyltransferase (decarboxylating) (EC 2.3.1.41), encoded by SEEECHS4_RS27555 and SEEECHS4_RS27535.
- 8-methyl-3-oxo-decanoyl-ACP + H+ + NADPH <-> 8-methyl-3-hydroxy-decanoyl-ACP + NADP+ in the cytosol. 8-methyl-3-oxo-decanoyl-ACPNADP+ oxidoreductase (EC 1.1.1.100), encoded by SEEECHS4_RS27545.
- 8-methyl-3-hydroxy-decanoyl-ACP -> 8-methyl-trans-dec-2-enoyl-ACP + H2O in the cytosol. 8-methyl-3-hydroxy-decanoyl-ACP hydro-lyase (EC 4.2.1.59), no gene assigned.
- 8-methyl-trans-dec-2-enoyl-ACP + H+ + NADH -> 8-methyl-decanoyl-ACP + NAD+ in the cytosol. 8-methyl-trans-dec-2-enoyl-ACPNAD+ oxidoreductase (A-specific) (EC 1.3.1.9), encoded by SEEECHS4_RS32805.
- 8-methyl-decanoyl-ACP + H+ + Malonyl-[acyl-carrier protein] -> 10-methyl-3-oxo-dodecanoyl-ACP + acyl carrier protein + CO2 in the cytosol. 8-methyl-decanoyl-ACPmalonyl-[acyl-carrier-protein] C-acyltransferase (decarboxylating) (EC 2.3.1.41), encoded by SEEECHS4_RS27555 and SEEECHS4_RS27535.
- 10-methyl-3-oxo-dodecanoyl-ACP + H+ + NADPH <-> 10-methyl-3-hydroxy-dodecanoyl-ACP + NADP+ in the cytosol. 10-methyl-3-oxo-dodecanoyl-ACPNADP+ oxidoreductase (EC 1.1.1.100), encoded by SEEECHS4_RS27545.
- 10-methyl-3-hydroxy-dodecanoyl-ACP -> 10-methyl-trans-dodec-2-enoyl-ACP + H2O in the cytosol. 10-methyl-3-hydroxy-dodecanoyl-ACP hydro-lyase (EC 4.2.1.59), no gene assigned.
- 10-methyl-trans-dodec-2-enoyl-ACP + H+ + NADH -> 10-methyl-dodecanoyl-ACP + NAD+ in the cytosol. 10-methyl-trans-dodec-2-enoyl-ACPNAD+ oxidoreductase (A-specific) (EC 1.3.1.9), encoded by SEEECHS4_RS32805.
- 10-methyl-dodecanoyl-ACP + H+ + Malonyl-[acyl-carrier protein] -> 12-methyl-3-oxo-tetra-decanoyl-ACP + acyl carrier protein + CO2 in the cytosol. 10-methyl-dodecanoyl-ACPmalonyl-[acyl-carrier-protein] C-acyltransferase (decarboxylating) (EC 2.3.1.41), encoded by SEEECHS4_RS27535 and SEEECHS4_RS27555.
- 12-methyl-3-oxo-tetra-decanoyl-ACP + H+ + NADPH <-> 12-methyl-3-hydroxy-tetra-decanoyl-ACP + NADP+ in the cytosol. 12-methyl-3-oxo-tetra-decanoyl-ACPNADP+ oxidoreductase (EC 1.1.1.100), encoded by SEEECHS4_RS27545.
- 12-methyl-3-hydroxy-tetra-decanoyl-ACP -> 12-methyl-trans-tetra-dec-2-enoyl-ACP + H2O in the cytosol. 12-methyl-3-hydroxy-tetra-decanoyl-ACP hydro-lyase (EC 4.2.1.59), no gene assigned.
- 12-methyl-trans-tetra-dec-2-enoyl-ACP + H+ + NADH -> 12-methyl-tetra-decanoyl-ACP + NAD+ in the cytosol. 12-methyl-trans-tetra-dec-2-enoyl-ACPNAD+ oxidoreductase (A-specific) (EC 1.3.1.9), encoded by SEEECHS4_RS32805.
- 12-methyl-tetra-decanoyl-ACP + H+ + Malonyl-[acyl-carrier protein] -> 14-methyl-3-oxo-hexa-decanoyl-ACP + acyl carrier protein + CO2 in the cytosol. 12-methyl-tetra-decanoyl-ACPmalonyl-[acyl-carrier-protein] C-acyltransferase (decarboxylating) (EC 2.3.1.41), encoded by SEEECHS4_RS27535 and SEEECHS4_RS27555.
- 14-methyl-3-oxo-hexa-decanoyl-ACP + H+ + NADPH <-> 14-methyl-3-hydroxy-hexa-decanoyl-ACP + NADP+ in the cytosol. 14-methyl-3-oxo-hexa-decanoyl-ACPNADP+ oxidoreductase (EC 1.1.1.100), encoded by SEEECHS4_RS27545.
- 14-methyl-3-hydroxy-hexa-decanoyl-ACP -> 14-methyl-trans-hexa-dec-2-enoyl-ACP + H2O in the cytosol. 14-methyl-3-hydroxy-hexa-decanoyl-ACP hydro-lyase (EC 4.2.1.59), no gene assigned.
- 14-methyl-trans-hexa-dec-2-enoyl-ACP + H+ + NADH -> 14-methyl-hexa-decanoyl-ACP + NAD+ in the cytosol. 14-methyl-trans-hexa-dec-2-enoyl-ACPNAD+ oxidoreductase (A-specific) (EC 1.3.1.9), encoded by SEEECHS4_RS32805.
- 10-methyl-trans-undec-2-enoyl-ACP + H+ + NADH -> 10-methyl-undecanoyl-ACP + NAD+ in the cytosol. 10-methyl-trans-undec-2-enoyl-ACPNAD+ oxidoreductase (A-specific) (EC 1.3.1.9), encoded by SEEECHS4_RS32805.
- 10-methyl-undecanoyl-ACP + H+ + Malonyl-[acyl-carrier protein] -> 12-methyl-3-oxo-tridecanoyl-ACP + acyl carrier protein + CO2 in the cytosol. 10-methyl-undecanoyl-ACPmalonyl-[acyl-carrier-protein] C-acyltransferase (decarboxylating) (EC 2.3.1.41), encoded by SEEECHS4_RS27535 and SEEECHS4_RS27555.
- 12-methyl-3-oxo-tridecanoyl-ACP + H+ + NADPH <-> 12-methyl-3-hydroxy-tridecanoyl-ACP + NADP+ in the cytosol. 12-methyl-3-oxo-tridecanoyl-ACPNADP+ oxidoreductase (EC 1.1.1.100), encoded by SEEECHS4_RS27545.
- 12-methyl-trans-tridec-2-enoyl-ACP + H+ + NADH -> 12-methyl-tridecanoyl-ACP + NAD+ in the cytosol. 12-methyl-trans-tridec-2-enoyl-ACPNAD+ oxidoreductase (A-specific) (EC 1.3.1.9), encoded by SEEECHS4_RS32805.
- 12-methyl-tridecanoyl-ACP + H+ + Malonyl-[acyl-carrier protein] -> 14-methyl-3-oxo-pentadecanoyl-ACP + acyl carrier protein + CO2 in the cytosol. 12-methyl-tridecanoyl-ACPmalonyl-[acyl-carrier-protein] C-acyltransferase (decarboxylating) (EC 2.3.1.41), encoded by SEEECHS4_RS27535 and SEEECHS4_RS27555.
- 14-methyl-3-oxo-pentadecanoyl-ACP + H+ + NADPH <-> 14-methyl-3-hydroxy-pentadecanoyl-ACP + NADP+ in the cytosol. 14-methyl-3-oxo-pentadecanoyl-ACPNADP+ oxidoreductase (EC 1.1.1.100), encoded by SEEECHS4_RS27545.
- 14-methyl-trans-pentadec-2-enoyl-ACP + H+ + NADH -> 14-methyl-pentadecanoyl-ACP + NAD+ in the cytosol. 14-methyl-trans-pentadec-2-enoyl-ACPNAD+ oxidoreductase (A-specific) (EC 1.3.1.9), encoded by SEEECHS4_RS32805.
- 4-methyl-trans-pent-2-enoyl-ACP + H+ + NADH -> 4-methyl-pentanoyl-ACP + NAD+ in the cytosol. 4-methyl-trans-pent-2-enoyl-ACPNAD+ oxidoreductase (A-specific) (EC 1.3.1.9), encoded by SEEECHS4_RS32805.
- 4-methyl-pentanoyl-ACP + H+ + Malonyl-[acyl-carrier protein] -> 6-methyl-3-oxo-heptanoyl-ACP + acyl carrier protein + CO2 in the cytosol. 4-methyl-pentanoyl-ACPmalonyl-[acyl-carrier-protein] C-acyltransferase (decarboxylating) (EC 2.3.1.41), encoded by SEEECHS4_RS27555 and SEEECHS4_RS27535.
- 6-methyl-3-oxo-heptanoyl-ACP + H+ + NADPH <-> 6-methyl-3-hydroxy-heptanoyl-ACP + NADP+ in the cytosol. 6-methyl-3-oxo-heptanoyl-ACPNADP+ oxidoreductase (EC 1.1.1.100), encoded by SEEECHS4_RS27545.
- 6-methyl-trans-hept-2-enoyl-ACP + H+ + NADH -> 6-methyl-heptanoyl-ACP + NAD+ in the cytosol. 6-methyl-trans-hept-2-enoyl-ACPNAD+ oxidoreductase (A-specific) (EC 1.3.1.9), encoded by SEEECHS4_RS32805.
- 6-methyl-heptanoyl-ACP + H+ + Malonyl-[acyl-carrier protein] -> 8-methyl-3-oxo-nonanoyl-ACP + acyl carrier protein + CO2 in the cytosol. 6-methyl-heptanoyl-ACPmalonyl-[acyl-carrier-protein] C-acyltransferase (decarboxylating) (EC 2.3.1.41), encoded by SEEECHS4_RS27555 and SEEECHS4_RS27535.
- 8-methyl-3-oxo-nonanoyl-ACP + H+ + NADPH <-> 8-methyl-3-hydroxy-nonanoyl-ACP + NADP+ in the cytosol. 8-methyl-3-oxo-nonanoyl-ACPNADP+ oxidoreductase (EC 1.1.1.100), encoded by SEEECHS4_RS27545.
- 8-methyl-trans-non-2-enoyl-ACP + H+ + NADH -> 8-methyl-nonanoyl-ACP + NAD+ in the cytosol. 8-methyl-trans-non-2-enoyl-ACPNAD+ oxidoreductase (A-specific) (EC 1.3.1.9), encoded by SEEECHS4_RS32805.
- 8-methyl-nonanoyl-ACP + H+ + Malonyl-[acyl-carrier protein] -> 10-methyl-3-oxo-undecanoyl-ACP + acyl carrier protein + CO2 in the cytosol. 8-methyl-nonanoyl-ACPmalonyl-[acyl-carrier-protein] C-acyltransferase (decarboxylating) (EC 2.3.1.41), encoded by SEEECHS4_RS27535 and SEEECHS4_RS27555.
- 10-methyl-3-oxo-undecanoyl-ACP + H+ + NADPH <-> 10-methyl-3-hydroxy-undecanoyl-ACP + NADP+ in the cytosol. 10-methyl-3-oxo-undecanoyl-ACPNADP+ oxidoreductase (EC 1.1.1.100), encoded by SEEECHS4_RS27545.
- 2-Methylprop-2-enoyl-CoA + H2O -> (S)-3-Hydroxyisobutyryl-CoA in the cytosol. 3-hydroxyacyl-CoA dehydratase (3-hydroxyisobutyryl-CoA) (EC 4.2.1.17), encoded by SEEECHS4_RS27805 or SEEECHS4_RS37120.
- 2-methylcrotonoyl-CoA(4-) + H2O <-> (2S,3S)-3-hydroxy-2-methylbutanoyl-CoA(4-) in the cytosol. 2-Methylprop-2-enoyl-CoA (2-Methylbut-2-enoyl-CoA) (EC 4.2.1.17), encoded by SEEECHS4_RS27805 or SEEECHS4_RS37120.
- (2S,3S)-3-hydroxy-2-methylbutanoyl-CoA(4-) + NAD+ <-> 2-methylacetoacetyl-CoA(4-) + H+ + NADH in the cytosol. 3-hydroxyacyl-CoA dehydrogenase (2-Methylacetoacetyl-CoA) (EC 1.1.1.35), encoded by ((SEEECHS4_RS37120 or SEEECHS4_RS27805) and unknown gene) or (SEEECHS4_RS37120 or SEEECHS4_RS27805).
- ATP + CoA + tetradecanoate (n-C14:0) -> AMP + Diphosphate + Tetradecanoyl-CoA (n-C14:0CoA) in the cytosol. Fatty-Acid- Coenzyme A Ligase (Tetradecanoate) (EC 6.2.1.3), encoded by SEEECHS4_RS24790 or WP_000758418.1.
- ATP + CoA + Hexadecanoate (n-C16:0) -> AMP + Palmitoyl-CoA (n-C16:0CoA) + Diphosphate in the cytosol. C160 Fatty Acid Activation (EC 6.2.1.3), encoded by SEEECHS4_RS24790 or WP_000758418.1.
- ATP + CoA + Hexadecenoate (n-C16:1) <-> AMP + Hexadecenoyl-CoA (n-C16:1CoA) + Diphosphate in the cytosol. Fatty-Acid- Coenzyme A Ligase (Hexadecenoate), encoded by WP_000758418.1 or SEEECHS4_RS24790.
- ATP + CoA + octadecanoate (n-C18:0) -> AMP + Diphosphate + Stearoyl-CoA (n-C18:0CoA) in the cytosol. C180 Fatty Acid Activation (EC 6.2.1.3), encoded by WP_000758418.1 or SEEECHS4_RS24790.
- ATP + CoA + octadecenoate (n-C18:1) -> AMP + Octadecenoyl-CoA (n-C18:1CoA) + Diphosphate in the cytosol. C181 Fatty Acid Activation (EC 6.2.1.3), encoded by SEEECHS4_RS24790 or WP_000758418.1.
- ATP + CoA + Fatty acid (Anteiso-C15:0) <-> fa4coa,Anteiso-C15:0 CoA Anteisopentadecanoyl-CoA + AMP + Diphosphate in the cytosol. fatty-acid--CoA ligase (ANTEISO15) (EC 6.2.1.3), encoded by WP_000758418.1 or SEEECHS4_RS24790.
- ATP + CoA + Fatty acid (Anteiso-C17:0) <-> fa12coa,Anteiso-C17:0 CoA Anteisoheptadecanoyl-CoA + AMP + Diphosphate in the cytosol. fatty-acid--CoA ligase (ANTEISO17) (EC 6.2.1.3), encoded by SEEECHS4_RS24790 or WP_000758418.1.
- ATP + CoA + Fatty acid (Iso-C14:0) <-> AMP + fa1coa,Iso-C14:0 CoA Isotetradecanoyl-CoA + Diphosphate in the cytosol. fatty-acid--CoA ligase (ISO14) (EC 6.2.1.3), encoded by WP_000758418.1 or SEEECHS4_RS24790.
- ATP + CoA + Fatty acid (Iso-C15:0) <-> AMP + fa3coa,Iso-C15:0 CoA Isopentadecanoyl-CoA + Diphosphate in the cytosol. fatty-acid--CoA ligase (ISO15) (EC 6.2.1.3), encoded by WP_000758418.1 or SEEECHS4_RS24790.
- ATP + CoA + Fatty acid (iso-C16:0) <-> AMP + fa6coa,Iso-C16:0 CoA Isohexadecanoyl-CoA + Diphosphate in the cytosol. fatty-acid--CoA ligase (ISO16) (EC 6.2.1.3), encoded by WP_000758418.1 or SEEECHS4_RS24790.
- ATP + CoA + Fatty acid (Iso-C17:0) <-> AMP + fa11coa, Iso-C17:0 CoA Isoheptadecanoyl-CoA + Diphosphate in the cytosol. fatty-acid--CoA ligase (ISO17) (EC 6.2.1.3), encoded by SEEECHS4_RS24790 or WP_000758418.1.
- Acetoacetyl-CoA + H+ + NADH <-> (S)-3-hydroxybutanoyl-CoA(4-) + NAD+ in the cytosol. 3-hydroxyacyl-CoA dehydrogenase (acetoacetyl-CoA) (EC 1.1.1.35), encoded by (unknown gene and (SEEECHS4_RS27805 or SEEECHS4_RS37120)) or (SEEECHS4_RS37120 or SEEECHS4_RS27805).
- (S)-3-hydroxybutanoyl-CoA(4-) <-> crotonoyl-CoA(4-) + H2O in the cytosol. 3-hydroxyacyl-CoA dehydratase (3-hydroxybutanoyl-CoA) (EC 4.2.1.17), encoded by SEEECHS4_RS37120 or SEEECHS4_RS27805.
- 3-Oxohexanoyl-CoA + H+ + NADH <-> (S)-3-Hydroxyhexanoyl-CoA + NAD+ in the cytosol. 3-hydroxyacyl-CoA dehydrogenase (3-oxohexanoyl-CoA) (EC 1.1.1.35), encoded by ((SEEECHS4_RS37120 or SEEECHS4_RS27805) and unknown gene) or (SEEECHS4_RS27805 or SEEECHS4_RS37120).
- 3-Oxooctanoyl-CoA + H+ + NADH <-> (S)-3-Hydroxyoctanoyl-CoA + NAD+ in the cytosol. 3-hydroxyacyl-CoA dehydrogenase (3-oxooctanoyl-CoA) (EC 1.1.1.35), encoded by (unknown gene and (SEEECHS4_RS37120 or SEEECHS4_RS27805)) or (SEEECHS4_RS27805 or SEEECHS4_RS37120).
- (S)-3-Hydroxyoctanoyl-CoA <-> H2O + trans-Oct-2-enoyl-CoA in the cytosol. 3-hydroxyacyl-CoA dehydratase (3-hydroxyoctanoyl-CoA) (EC 4.2.1.17), encoded by SEEECHS4_RS37120 or SEEECHS4_RS27805.
- 3-Oxodecanoyl-CoA + H+ + NADH <-> (S)-3-Hydroxydecanoyl-CoA + NAD+ in the cytosol. 3-hydroxyacyl-CoA dehydrogenase (3-oxodecanoyl-CoA) (EC 1.1.1.35), encoded by ((SEEECHS4_RS27805 or SEEECHS4_RS37120) and unknown gene) or (SEEECHS4_RS37120 or SEEECHS4_RS27805).
- (S)-3-Hydroxydecanoyl-CoA <-> trans-Dec-2-enoyl-CoA + H2O in the cytosol. 3-hydroxyacyl-CoA dehydratase (3-hydroxydecanoyl-CoA) (EC 4.2.1.17), encoded by SEEECHS4_RS37120 or SEEECHS4_RS27805.
- 3-Oxododecanoyl-CoA + H+ + NADH <-> (S)-3-Hydroxydodecanoyl-CoA + NAD+ in the cytosol. 3-hydroxyacyl-CoA dehydrogenase (3-oxododecanoyl-CoA) (EC 1.1.1.35), encoded by (unknown gene and (SEEECHS4_RS27805 or SEEECHS4_RS37120)) or (SEEECHS4_RS37120 or SEEECHS4_RS27805).
- (S)-3-Hydroxydodecanoyl-CoA <-> trans-Dodec-2-enoyl-CoA + H2O in the cytosol. 3-hydroxyacyl-CoA dehydratase (3-hydroxydodecanoyl-CoA) (EC 4.2.1.17), encoded by SEEECHS4_RS37120 or SEEECHS4_RS27805.
- 3-Oxotetradecanoyl-CoA + H+ + NADH <-> (S)-3-Hydroxytetradecanoyl-CoA + NAD+ in the cytosol. 3-hydroxyacyl-CoA dehydrogenase (3-oxotetradecanoyl-CoA) (EC 1.1.1.35), encoded by (unknown gene and (SEEECHS4_RS37120 or SEEECHS4_RS27805)) or (SEEECHS4_RS37120 or SEEECHS4_RS27805).
- (S)-3-Hydroxytetradecanoyl-CoA <-> H2O + trans-Tetradec-2-enoyl-CoA in the cytosol. 3-hydroxyacyl-CoA dehydratase (3-hydroxytetradecanoyl-CoA) (EC 4.2.1.17), encoded by SEEECHS4_RS37120 or SEEECHS4_RS27805.
- 3-oxopalmitoyl-CoA(4-) + H+ + NADH <-> (S)-3-Hydroxyhexadecanoyl-CoA + NAD+ in the cytosol. 3-hydroxyacyl-CoA dehydrogenase (3-oxohexadecanoyl-CoA) (EC 1.1.1.35), encoded by ((SEEECHS4_RS37120 or SEEECHS4_RS27805) and unknown gene) or (SEEECHS4_RS27805 or SEEECHS4_RS37120).
- (S)-3-Hydroxyhexadecanoyl-CoA <-> H2O + trans-Hexadec-2-enoyl-CoA in the cytosol. 3-hydroxyacyl-CoA dehydratase (3-hydroxyhexadecanoyl-CoA) (EC 4.2.1.17), encoded by SEEECHS4_RS37120 or SEEECHS4_RS27805.
- (3S)-3-Hydroxyadipyl-CoA + NAD+ -> H+ + NADH + 3-Oxoadipyl-CoA in the cytosol. 3-hydroxyadipyl-CoA dehydrogenase (NADH) (EC 1.1.1.35), encoded by (unknown gene and (SEEECHS4_RS27805 or SEEECHS4_RS37120)) or (SEEECHS4_RS27805 or SEEECHS4_RS37120).
- Acetyl-ACP + H+ + Malonyl-[acyl-carrier protein] -> acyl carrier protein + Acetoacetyl-ACP + CO2 in the cytosol. beta-ketoacyl-ACP synthase (EC 2.3.1.41), encoded by (SEEECHS4_RS27535 and SEEECHS4_RS27555) or SEEECHS4_RS27855.
- Acetoacetyl-ACP + H+ + NADPH <-> (3R)-3-Hydroxyacyl-[acyl-carrier protein] + NADP+ in the cytosol. 3-oxoacyl-[acyl-carrier-protein] reductase (n-C4:0) (EC 1.1.1.100), encoded by SEEECHS4_RS27545.
- (3R)-3-Hydroxyacyl-[acyl-carrier protein] -> But-2-enoyl-[acyl-carrier protein] + H2O in the cytosol. 3-hydroxyacyl-[acyl-carrier-protein] dehydratase (n-C4:0) (EC 4.2.1.59), no gene assigned.
- But-2-enoyl-[acyl-carrier protein] + H+ + NADH -> Butyryl-ACP (n-C4:0ACP) + NAD+ in the cytosol. enoyl-[acyl-carrier-protein] reductase (NADH) (n-C4:0) (EC 1.3.1.9), encoded by SEEECHS4_RS32805.
- Butyryl-ACP (n-C4:0ACP) + H+ + Malonyl-[acyl-carrier protein] -> 3-Oxohexanoyl-[acyl-carrier protein] + acyl carrier protein + CO2 in the cytosol. 3-oxoacyl-[acyl-carrier-protein] synthase (n-C6:0) (EC 2.3.1.41), encoded by (SEEECHS4_RS27555 and SEEECHS4_RS27535) or SEEECHS4_RS27855.
- 3-Oxohexanoyl-[acyl-carrier protein] + H+ + NADPH <-> (R)-3-Hydroxyhexanoyl-[acyl-carrier protein] + NADP+ in the cytosol. 3-oxoacyl-[acyl-carrier-protein] reductase (n-C6:0) (EC 1.1.1.100), encoded by SEEECHS4_RS27545.
- (R)-3-Hydroxyhexanoyl-[acyl-carrier protein] -> H2O + trans-Hex-2-enoyl-[acyl-carrier protein] in the cytosol. 3-hydroxyacyl-[acyl-carrier-protein] dehydratase (n-C6:0) (EC 4.2.1.59), no gene assigned.
- H+ + NADH + trans-Hex-2-enoyl-[acyl-carrier protein] -> Hexanoyl-ACP (n-C6:0ACP) + NAD+ in the cytosol. enoyl-[acyl-carrier-protein] reductase (NADH) (n-C6:0) (EC 1.3.1.9), encoded by SEEECHS4_RS32805.
- H+ + Hexanoyl-ACP (n-C6:0ACP) + Malonyl-[acyl-carrier protein] -> 3-Oxooctanoyl-[acyl-carrier protein] + acyl carrier protein + CO2 in the cytosol. 3-oxoacyl-[acyl-carrier-protein] synthase (n-C8:0) (EC 2.3.1.41), encoded by (SEEECHS4_RS27535 and SEEECHS4_RS27555) or SEEECHS4_RS27855.
- 3-Oxooctanoyl-[acyl-carrier protein] + H+ + NADPH <-> (R)-3-Hydroxyoctanoyl-[acyl-carrier protein] + NADP+ in the cytosol. 3-oxoacyl-[acyl-carrier-protein] reductase (n-C8:0) (EC 1.1.1.100), encoded by SEEECHS4_RS27545.
- (R)-3-Hydroxyoctanoyl-[acyl-carrier protein] -> H2O + trans-Oct-2-enoyl-[acyl-carrier protein] in the cytosol. 3-hydroxyacyl-[acyl-carrier-protein] dehydratase (n-C8:0) (EC 4.2.1.59), no gene assigned.
- H+ + NADH + trans-Oct-2-enoyl-[acyl-carrier protein] -> NAD+ + Octanoyl-ACP (n-C8:0ACP) in the cytosol. enoyl-[acyl-carrier-protein] reductase (NADH) (n-C8:0) (EC 1.3.1.9), encoded by SEEECHS4_RS32805.
- H+ + Malonyl-[acyl-carrier protein] + Octanoyl-ACP (n-C8:0ACP) -> 3-Oxodecanoyl-[acyl-carrier protein] + acyl carrier protein + CO2 in the cytosol. 3-oxoacyl-[acyl-carrier-protein] synthase (n-C10:0) (EC 2.3.1.41), encoded by (SEEECHS4_RS27535 and SEEECHS4_RS27555) or SEEECHS4_RS27855.
- 3-Oxodecanoyl-[acyl-carrier protein] + H+ + NADPH <-> (R)-3-Hydroxydecanoyl-[acyl-carrier protein] + NADP+ in the cytosol. 3-oxoacyl-[acyl-carrier-protein] reductase (n-C10:0) (EC 1.1.1.100), encoded by SEEECHS4_RS27545.
- (R)-3-Hydroxydecanoyl-[acyl-carrier protein] -> H2O + trans-Dec-2-enoyl-[acyl-carrier protein] in the cytosol. 3-hydroxyacyl-[acyl-carrier-protein] dehydratase (n-C10:0) (EC 4.2.1.59), no gene assigned.
- H+ + NADH + trans-Dec-2-enoyl-[acyl-carrier protein] -> Decanoyl-ACP (n-C10:0ACP) + NAD+ in the cytosol. enoyl-[acyl-carrier-protein] reductase (NADH) (n-C10:0) (EC 1.3.1.9), encoded by SEEECHS4_RS32805.
- Decanoyl-ACP (n-C10:0ACP) + H+ + Malonyl-[acyl-carrier protein] -> 3-Oxododecanoyl-[acyl-carrier protein] + acyl carrier protein + CO2 in the cytosol. 3-oxoacyl-[acyl-carrier-protein] synthase (n-C12:0) (EC 2.3.1.41), encoded by (SEEECHS4_RS27555 and SEEECHS4_RS27535) or SEEECHS4_RS27855.
- 3-Oxododecanoyl-[acyl-carrier protein] + H+ + NADPH <-> (R)-3-Hydroxydodecanoyl-[acyl-carrier protein] + NADP+ in the cytosol. 3-oxoacyl-[acyl-carrier-protein] reductase (n-C12:0) (EC 1.1.1.100), encoded by SEEECHS4_RS27545.
- (R)-3-Hydroxydodecanoyl-[acyl-carrier protein] -> H2O + trans-Dodec-2-enoyl-[acyl-carrier protein] in the cytosol. 3-hydroxyacyl-[acyl-carrier-protein] dehydratase (n-C12:0) (EC 4.2.1.59), no gene assigned.
- H+ + NADH + trans-Dodec-2-enoyl-[acyl-carrier protein] -> Dodecanoyl-ACP (n-C12:0ACP) + NAD+ in the cytosol. enoyl-[acyl-carrier-protein] reductase (NADH) (n-C12:0) (EC 1.3.1.9), encoded by SEEECHS4_RS32805.
- Dodecanoyl-ACP (n-C12:0ACP) + H+ + Malonyl-[acyl-carrier protein] -> 3-Oxotetradecanoyl-[acyl-carrier protein] + acyl carrier protein + CO2 in the cytosol. 3-oxoacyl-[acyl-carrier-protein] synthase (n-C14:0) (EC 2.3.1.41), encoded by (SEEECHS4_RS27555 and SEEECHS4_RS27535) or SEEECHS4_RS27855.
- 3-Oxotetradecanoyl-[acyl-carrier protein] + H+ + NADPH <-> (R)-3-Hydroxytetradecanoyl-[acyl-carrier protein] + NADP+ in the cytosol. 3-oxoacyl-[acyl-carrier-protein] reductase (n-C14:0) (EC 1.1.1.100), encoded by SEEECHS4_RS27545.
- (R)-3-Hydroxytetradecanoyl-[acyl-carrier protein] -> H2O + trans-Tetradec-2-enoyl-[acyl-carrier protein] in the cytosol. 3-hydroxyacyl-[acyl-carrier-protein] dehydratase (n-C14:0) (EC 4.2.1.59), no gene assigned.
- H+ + NADH + trans-Tetradec-2-enoyl-[acyl-carrier protein] -> Myristoyl-ACP (n-C14:0ACP) + NAD+ in the cytosol. enoyl-[acyl-carrier-protein] reductase (NADH) (n-C14:0) (EC 1.3.1.9), encoded by SEEECHS4_RS32805.
- H+ + Malonyl-[acyl-carrier protein] + Myristoyl-ACP (n-C14:0ACP) -> 3-Oxohexadecanoyl-[acyl-carrier protein] + acyl carrier protein + CO2 in the cytosol. 3-oxoacyl-[acyl-carrier-protein] synthase (n-C16:0) (EC 2.3.1.41), encoded by (SEEECHS4_RS27555 and SEEECHS4_RS27535) or SEEECHS4_RS27855.
- 3-Oxohexadecanoyl-[acyl-carrier protein] + H+ + NADPH <-> R-3-hydroxypalmitoyl-[acyl-carrier protein] + NADP+ in the cytosol. 3-oxoacyl-[acyl-carrier-protein] reductase (n-C16:0) (EC 1.1.1.100), encoded by SEEECHS4_RS27545.
- R-3-hydroxypalmitoyl-[acyl-carrier protein] -> H2O + trans-Hexadec-2-enoyl-[acyl-carrier protein] in the cytosol. 3-hydroxyacyl-[acyl-carrier-protein] dehydratase (n-C16:0) (EC 4.2.1.59), no gene assigned.
- H+ + NADH + trans-Hexadec-2-enoyl-[acyl-carrier protein] -> NAD+ + Palmitoyl-ACP (n-C16:0ACP) in the cytosol. enoyl-[acyl-carrier-protein] reductase (NADH) (n-C16:0) (EC 1.3.1.9), encoded by SEEECHS4_RS32805.
- H+ + Malonyl-[acyl-carrier protein] + Palmitoyl-ACP (n-C16:0ACP) -> 3-Oxooctadecanoyl-[acyl-carrier protein] + acyl carrier protein + CO2 in the cytosol. 3-oxoacyl-[acyl-carrier-protein] synthase (n-C18:0) (EC 2.3.1.41), encoded by SEEECHS4_RS27555 and SEEECHS4_RS27535.
- 3-Oxooctadecanoyl-[acyl-carrier protein] + H+ + NADPH <-> (R)-3-Hydroxyoctadecanoyl-[acyl-carrier protein] + NADP+ in the cytosol. 3-oxoacyl-[acyl-carrier-protein] reductase (n-C18:0) (EC 1.1.1.100), encoded by SEEECHS4_RS27545.
- (R)-3-Hydroxyoctadecanoyl-[acyl-carrier protein] -> H2O + trans-octadec-2-enoyl-[acyl-carrier protein] in the cytosol. 3-hydroxyacyl-[acyl-carrier-protein] dehydratase (n-C18:0) (EC 4.2.1.59), no gene assigned.
- H+ + NADH + trans-octadec-2-enoyl-[acyl-carrier protein] -> NAD+ + Octadecanoyl-ACP (n-C18:0ACP) in the cytosol. enoyl-[acyl-carrier-protein] reductase (NADH) (n-C18:0) (EC 1.3.1.9), encoded by SEEECHS4_RS32805.
- docosanoylcoa + H2O <-> CoA + Behenic acid + H+ in the cytosol. Palmitoyl Coenzyme A Hydrolase, encoded by WP_000425484.1 or SEEECHS4_RS45460.
- H2O + tetracosanoyl-CoA (n-C24:0CoA) <-> CoA + H+ + lignocerate in the cytosol. Palmitoyl Coenzyme A Hydrolase (EC 3.1.2.2), encoded by SEEECHS4_RS45460 or WP_000425484.1.
- H2O + nervonyl coenzyme A <-> CoA + H+ + nervonate in the cytosol. RE3237, encoded by WP_000425484.1 or SEEECHS4_RS45460.
- 11-cis-eicosenoyl-CoA + H2O <-> Eicosenoic acid + CoA + H+ in the cytosol. RE3238, encoded by WP_000425484.1 or SEEECHS4_RS45460.
- cis-13-docosenoyl-CoA + H2O <-> CoA + docosenoic acid (C22:1) + H+ in the cytosol. RE3239, encoded by WP_000425484.1 or SEEECHS4_RS45460.

Subsystem: Fatty acid synthesis